Rhodobacter_CACIA_14H1_SEED_model (rtsantos3/RiceMM): Valine, leucine and isoleucine degradation
Organism: an organism or community that the file does not name
17 reactions and 24 genes.
The model file names no subsystems; reactions are grouped by the subsystem or pathway that their identifiers have in BiGG, VMH, KEGG or MetaCyc, so a group may be only a fragment of its pathway.

1. (S)-3-Hydroxyisobutyryl-CoA hydro-lyase, EC 4.2.1.17
   Methacrylyl-CoA + H2O ⇌ (S)-3-Hydroxyisobutyryl-CoA  (cytosol_0)
   Genes: kb|g.220339.CDS.2525 or kb|g.220339.CDS.2600 or kb|g.220339.CDS.2493 or kb|g.220339.CDS.3541 or kb|g.220339.CDS.2922 or kb|g.220339.CDS.2492

2. (2S,3S)-3-hydroxy-2-methylbutanoyl-CoA:NAD+ oxidoreductase, EC 1.1.1.178, 1.1.1.35
   2-methyl-3-hydroxy-butyryl-CoA + NAD ⇌ H+ + 2-Methylacetoacetyl-CoA + NADH  (cytosol_0)
   Genes: (kb|g.220339.CDS.571 or kb|g.220339.CDS.368 or kb|g.220339.CDS.2493 or kb|g.220339.CDS.3828 or kb|g.220339.CDS.2492) and kb|g.220339.CDS.368

3. Propanoyl-CoA:acetyl-CoA C-acyltransferase, EC 2.3.1.16, 2.3.1.9
   Propionyl-CoA + Acetyl-CoA ⇌ 2-Methylacetoacetyl-CoA + CoA  (cytosol_0)
   Genes: kb|g.220339.CDS.2318 or kb|g.220339.CDS.871 or kb|g.220339.CDS.2013

4. L-Leucine:2-oxoglutarate aminotransferase, EC 2.6.1.42, 2.6.1.6, 2.6.1.67
   2-Oxoglutarate + L-Leucine ⇌ 4MOP + L-Glutamate  (cytosol_0)
   Genes: kb|g.220339.CDS.1690 or kb|g.220339.CDS.3710 or kb|g.220339.CDS.3157 or kb|g.220339.CDS.1654

5. L-Isoleucine:2-oxoglutarate aminotransferase, EC 2.6.1.42
   2-Oxoglutarate + L-Isoleucine ⇌ 3MOP + L-Glutamate  (cytosol_0)
   Genes: kb|g.220339.CDS.1690 or kb|g.220339.CDS.3710 or kb|g.220339.CDS.3157 or kb|g.220339.CDS.1654

6. L-Valine:2-oxoglutarate aminotransferase, EC 2.6.1.42, 2.6.1.6
   2-Oxoglutarate + L-Valine ⇌ 3-Methyl-2-oxobutanoate + L-Glutamate  (cytosol_0)
   Genes: kb|g.220339.CDS.1690 or kb|g.220339.CDS.3710 or kb|g.220339.CDS.3157 or kb|g.220339.CDS.1654

7. rxn07430, EC 1.2.4.4
   H+ + 3-Methyl-2-oxobutanoate + TPP → 2-Methyl-1-hydroxypropyl-TPP + CO2  (cytosol_0)
   Genes: kb|g.220339.CDS.1649 and kb|g.220339.CDS.1649

8. rxn07431, EC 1.2.4.4
   2-Methyl-1-hydroxypropyl-TPP + Lipoamide ⇌ S-(2-Methylpropionyl)-dihydrolipoamide + TPP  (cytosol_0)
   Genes: kb|g.220339.CDS.1649 and kb|g.220339.CDS.1649

9. rxn07435, EC 1.2.4.4
   Lipoamide + 2-Methyl-1-hydroxybutyl-TPP ⇌ S-(2-Methylbutanoyl)-dihydrolipoamide-E + TPP  (cytosol_0)
   Genes: kb|g.220339.CDS.1649 and kb|g.220339.CDS.1649

10. rxn07434, EC 1.2.4.4
   3MOP + H+ + TPP → CO2 + 2-Methyl-1-hydroxybutyl-TPP  (cytosol_0)
   Genes: kb|g.220339.CDS.1649 and kb|g.220339.CDS.1649

11. rxn07432, EC 1.2.4.4
   H+ + 4MOP + TPP → 3-Methyl-1-hydroxybutyl-TPP + CO2  (cytosol_0)
   Genes: kb|g.220339.CDS.1649 and kb|g.220339.CDS.1649

12. rxn07433, EC 1.2.4.4
   3-Methyl-1-hydroxybutyl-TPP + Lipoamide ⇌ S-(3-Methylbutanoyl)-dihydrolipoamide-E + TPP  (cytosol_0)
   Genes: kb|g.220339.CDS.1649 and kb|g.220339.CDS.1649

13. Propanoyl-CoA:carbon-dioxide ligase (ADP-forming), EC 6.4.1.3
   Propionyl-CoA + ATP + H2CO3 → H+ + Phosphate + D-methylmalonyl-CoA + ADP  (cytosol_0)
   Genes: kb|g.220339.CDS.262 or kb|g.220339.CDS.267

14. 2 Methyl 3 oxopropanoyl CoA 2 epimerase, EC 5.1.99.1
   L-methylmalonyl-CoA ⇌ D-methylmalonyl-CoA  (cytosol_0)
   Genes: kb|g.220339.CDS.268 or kb|g.220339.CDS.1806

15. 2 Methyl 3 oxopropanoyl CoA CoA carbonylmutase, EC 5.4.99.2
   L-methylmalonyl-CoA ⇌ Succinyl-CoA  (cytosol_0)
   Genes: kb|g.220339.CDS.269

16. L-Alanine:3-oxopropanoate aminotransferase, EC 2.6.1.18
   3-Oxo-2-methylpropanoate + L-Alanine ⇌ L-3-Amino-isobutyrate + Pyruvate  (cytosol_0)
   Genes: kb|g.220339.CDS.1388 or kb|g.220339.CDS.3330

17. (2S,3S)-3-Hydroxy-2-methylbutanoyl-CoA hydro-liase, EC 4.2.1.17
   2-methyl-3-hydroxy-butyryl-CoA ⇌ H2O + Tiglyl-CoA  (cytosol_0)
   Genes: (kb|g.220339.CDS.2525 or kb|g.220339.CDS.2600 or kb|g.220339.CDS.2493 or kb|g.220339.CDS.3541 or kb|g.220339.CDS.2922 or kb|g.220339.CDS.2492) or kb|g.220339.CDS.368

Genes: kb|g.220339.CDS.2525, kb|g.220339.CDS.2600, kb|g.220339.CDS.2493, kb|g.220339.CDS.3541, kb|g.220339.CDS.2922, kb|g.220339.CDS.2492, kb|g.220339.CDS.571, kb|g.220339.CDS.368, kb|g.220339.CDS.3828, kb|g.220339.CDS.1690, kb|g.220339.CDS.3710, kb|g.220339.CDS.3157, kb|g.220339.CDS.1654, kb|g.220339.CDS.1649, kb|g.220339.CDS.262, kb|g.220339.CDS.267, kb|g.220339.CDS.2318, kb|g.220339.CDS.871, kb|g.220339.CDS.2013, kb|g.220339.CDS.269, kb|g.220339.CDS.1388, kb|g.220339.CDS.3330, kb|g.220339.CDS.268, kb|g.220339.CDS.1806